# Biosynthesis of secondary metabolites - Burkholderia ambifaria MC40-6 (part 2 of 3)
KEGG pathway bac01110
Organism: Burkholderia ambifaria MC40-6 (Prokaryotes > Bacteria > Betaproteobacteria > Burkholderia)
The steps and any description are KEGG's general ones. This genome's genes are matched to them by orthology.

[Ornithine-ammonia cycle (module M00978, partly present)]
(4) L-Citrulline <=> N-(L-Arginino)succinate. ATP + L-Citrulline + L-Aspartate <=> AMP + Diphosphate + N-(L-Arginino)succinate (R01954, EC 6.3.4.5). Catalysed by argininosuccinate synthase: BamMC406_3596.
(5) N-(L-Arginino)succinate <=> L-Arginine. N-(L-Arginino)succinate <=> Fumarate + L-Arginine (R01086, EC 4.3.2.1). Catalysed by argininosuccinate lyase: BamMC406_2342, BamMC406_6164.
(6) L-Arginine <=> CO2 + Ammonia. Reaction R13308. No gene is listed for this step.

[Trehalose biosynthesis, D-glucose-1P => trehalose (module M00565, partly present)]
(1) D-Glucose 1-phosphate <=> ADP-glucose. Reaction R00948. No gene is listed for this step.
(2) ADP-glucose <=> Amylose. Reaction R02421. No gene is listed for this step.
(3) Amylose <=> Starch (R02110, EC 2.4.1.18). Catalysed by 1,4-alpha-glucan branching enzyme: BamMC406_6322.
(4) Starch <=> Maltodextrin. Starch + n H2O <=> (n+1) Maltodextrin (R11261, EC 3.2.1.68). Catalysed by isoamylase: BamMC406_6323.
(5) Maltodextrin <=> 1-alpha-D-[(1->4)-alpha-D-Glucosyl](n-1)-alpha-D-glucopyranoside (R01824, EC 5.4.99.15). Catalysed by (1->4)-alpha-D-glucan 1-alpha-D-glucosylmutase: BamMC406_6326.
(6) 1-alpha-D-[(1->4)-alpha-D-Glucosyl](n-1)-alpha-D-glucopyranoside <=> alpha,alpha-Trehalose. 1-alpha-D-[(1->4)-alpha-D-Glucosyl](n-1)-alpha-D-glucopyranoside + H2O <=> alpha,alpha-Trehalose + Maltodextrin (R11256, EC 3.2.1.141). Catalysed by maltooligosyltrehalose trehalohydrolase: BamMC406_6324.

[C10-C20 isoprenoid biosynthesis, bacteria (module M00364, partly present)]
(1) Dimethylallyl diphosphate + Isopentenyl diphosphate <=> Geranyl diphosphate. Dimethylallyl diphosphate + Isopentenyl diphosphate <=> Diphosphate + Geranyl diphosphate (R01658, EC 2.5.1.1). Catalysed by farnesyl diphosphate synthase: BamMC406_3775.
(2) Geranyl diphosphate + Isopentenyl diphosphate <=> trans,trans-Farnesyl diphosphate. Geranyl diphosphate + Isopentenyl diphosphate <=> Diphosphate + trans,trans-Farnesyl diphosphate (R02003, EC 2.5.1.10). Catalysed by farnesyl diphosphate synthase: BamMC406_3775.
(3) trans,trans-Farnesyl diphosphate + Isopentenyl diphosphate <=> Geranylgeranyl diphosphate. Reaction R02061. No gene is listed for this step.

[Further reactions]
trans,trans-Farnesyl diphosphate <=> Presqualene diphosphate. 2 trans,trans-Farnesyl diphosphate <=> Diphosphate + Presqualene diphosphate (R00702, EC 2.5.1.21). Catalysed by farnesyl-diphosphate farnesyltransferase: BamMC406_4159.
Presqualene diphosphate <=> Squalene. Presqualene diphosphate + NADPH + H+ <=> Diphosphate + Squalene + NADP+ (R02872, EC 2.5.1.21). Catalysed by farnesyl-diphosphate farnesyltransferase: BamMC406_4159.
3-Oxo-OPC8-CoA <=> OPC6-CoA. OPC6-CoA + Acetyl-CoA <=> CoA + 3-Oxo-OPC8-CoA (R07891, EC 2.3.1.16). Catalysed by acetyl-CoA acyltransferase: BamMC406_1822, BamMC406_2637.
3-Oxo-OPC6-CoA <=> OPC4-CoA. OPC4-CoA + Acetyl-CoA <=> CoA + 3-Oxo-OPC6-CoA (R07895, EC 2.3.1.16). Catalysed by acetyl-CoA acyltransferase: BamMC406_1822, BamMC406_2637.
3-Oxo-OPC4-CoA <=> (+)-7-Isojasmonic acid CoA. (+)-7-Isojasmonic acid CoA + Acetyl-CoA <=> CoA + 3-Oxo-OPC4-CoA (R07899, EC 2.3.1.16). Catalysed by acetyl-CoA acyltransferase: BamMC406_1822, BamMC406_2637.
Geranylgeranyl diphosphate <=> Prephytoene diphosphate. 2 Geranylgeranyl diphosphate <=> Diphosphate + Prephytoene diphosphate (R02065, EC 2.5.1.32). Catalysed by 15-cis-phytoene synthase: BamMC406_1849.
Prephytoene diphosphate <=> 15-cis-Phytoene. Prephytoene diphosphate <=> Diphosphate + 15-cis-Phytoene (R04218, EC 2.5.1.32). Catalysed by 15-cis-phytoene synthase: BamMC406_1849.
Acetyl-CoA <=> Acetoacetyl-CoA. 2 Acetyl-CoA <=> CoA + Acetoacetyl-CoA (R00238, EC 2.3.1.16, 2.3.1.9). Catalysed by acetyl-CoA C-acetyltransferase: BamMC406_1701, BamMC406_1822, BamMC406_2691, BamMC406_5531, BamMC406_5725; acetyl-CoA acyltransferase: BamMC406_1822, BamMC406_2637.
trans-Anhydromevalonate 5-phosphate <=> Isopentenyl phosphate. trans-Anhydromevalonate 5-phosphate <=> Isopentenyl phosphate + CO2 (R12895, EC 4.1.1.126). Catalysed by flavin prenyltransferase: BamMC406_0437.
2-Phosphoglycolate <=> Glycolate. 2-Phosphoglycolate + H2O <=> Glycolate + Orthophosphate (R01334, EC 3.1.3.18). Catalysed by phosphoglycolate phosphatase: BamMC406_0464, BamMC406_0993, BamMC406_4767.
Glycolate + Oxygen <=> Glyoxylate + Hydrogen peroxide (R00475, EC 1.1.3.15). Catalysed by glycolate dehydrogenase FAD-linked subunit: BamMC406_0650, BamMC406_5491; glycolate dehydrogenase FAD-binding subunit: BamMC406_0649, BamMC406_5492; glycolate dehydrogenase iron-sulfur subunit: BamMC406_0648, BamMC406_5493.
Hydrogen peroxide <=> Oxygen. 2 Hydrogen peroxide <=> Oxygen + 2 H2O (R00009, EC 1.11.1.6). Catalysed by catalase: BamMC406_0015, BamMC406_4645, BamMC406_6342.
Glyoxylate + L-Glutamate <=> 2-Oxoglutarate + Glycine. Glycine + 2-Oxoglutarate <=> Glyoxylate + L-Glutamate (R00372, EC 2.6.1.-). Catalysed by 2-aminoadipate transaminase: BamMC406_2269, BamMC406_3440, BamMC406_5814.
Glycine <=> L-Serine. 5,10-Methylenetetrahydrofolate + Glycine + H2O <=> Tetrahydrofolate + L-Serine (R00945, EC 2.1.2.1). Catalysed by glycine hydroxymethyltransferase: BamMC406_0700, BamMC406_3363, BamMC406_5022.
Hydroxypyruvate <=> D-Glycerate. D-Glycerate + NAD+ <=> Hydroxypyruvate + NADH + H+ (R01388, EC 1.1.1.29, 1.1.1.81). Catalysed by glycerate dehydrogenase: BamMC406_1619; glyoxylate/hydroxypyruvate/2-ketogluconate reductase: BamMC406_0983, BamMC406_1652; glyoxylate/hydroxypyruvate reductase: BamMC406_2869, BamMC406_6053.
Hydroxypyruvate <=> D-Glycerate. D-Glycerate + NADP+ <=> Hydroxypyruvate + NADPH + H+ (R01392, EC 1.1.1.79, 1.1.1.81). Catalysed by glyoxylate/hydroxypyruvate/2-ketogluconate reductase: BamMC406_0983, BamMC406_1652; glyoxylate/hydroxypyruvate reductase: BamMC406_2869, BamMC406_6053.
Glycine <=> Ammonia. Glycine + Tetrahydrofolate + NAD+ <=> 5,10-Methylenetetrahydrofolate + Ammonia + CO2 + NADH + H+ (R01221, EC 1.4.1.27). Catalysed by glycine cleavage system P protein (glycine dehydrogenase): BamMC406_0143; dihydrolipoyl dehydrogenase: BamMC406_1137, BamMC406_1432, BamMC406_2045; glycine cleavage system T protein (aminomethyltransferase): BamMC406_0145; glycine cleavage system H protein: BamMC406_0144.
Demethylmenaquinol <=> Menaquinol. Demethylmenaquinol + S-Adenosyl-L-methionine <=> Menaquinol + S-Adenosyl-L-homocysteine (R09736, EC 2.1.1.163). Catalysed by demethylmenaquinone methyltransferase / 2-methoxy-6-polyprenyl-1,4-benzoquinol methylase: BamMC406_2650.
D-Fructose 6-phosphate <=> D-Mannose 6-phosphate. D-Mannose 6-phosphate <=> D-Fructose 6-phosphate (R00772, EC 5.3.1.8). Catalysed by mannose-1-phosphate guanylyltransferase / mannose-6-phosphate isomerase: BamMC406_0765, BamMC406_1129, BamMC406_3722, BamMC406_4104.
D-Mannose 6-phosphate <=> D-Mannose 1-phosphate (R01818, EC 5.4.2.8). Catalysed by phosphomannomutase / phosphoglucomutase: BamMC406_0783.
D-Mannose 1-phosphate <=> GDP-mannose. GTP + D-Mannose 1-phosphate <=> Diphosphate + GDP-mannose (R00885, EC 2.7.7.13). Catalysed by mannose-1-phosphate guanylyltransferase / mannose-6-phosphate isomerase: BamMC406_0765, BamMC406_1129, BamMC406_3722, BamMC406_4104.
L-Galactose <=> L-Galactono-1,4-lactone. L-Galactose + NAD+ <=> L-Galactono-1,4-lactone + NADH + H+ (R07675, EC 1.1.1.122). Catalysed by D-threo-aldose 1-dehydrogenase: BamMC406_1251, BamMC406_5300.
Tetracycline <=> Chlortetracycline. Tetracycline + FADH2 + Cl- + Oxygen + H+ <=> Chlortetracycline + FAD + 2 H2O (R11478, EC 1.14.19.49). Catalysed by tetracycline 7-halogenase / FADH2 O2-dependent halogenase: BamMC406_5266.
Uroporphyrinogen III <=> Precorrin 2. 2 S-Adenosyl-L-methionine + Uroporphyrinogen III <=> 2 S-Adenosyl-L-homocysteine + Precorrin 2 (R03194, EC 2.1.1.107). Catalysed by uroporphyrin-III C-methyltransferase: BamMC406_1573, BamMC406_2387, BamMC406_4402; uroporphyrinogen III methyltransferase / synthase: BamMC406_2333.
Anthranilate <=> Anthraniloyl-CoA. ATP + Anthranilate + CoA <=> AMP + Diphosphate + Anthraniloyl-CoA (R00982, EC 6.2.1.32). Catalysed by 2-aminobenzoate-CoA ligase: BamMC406_5523.
Anthraniloyl-CoA <=> 2-Methylquinolin-4-ol. Anthraniloyl-CoA + 2 Malonyl-CoA <=> 2-Methylquinolin-4-ol + 3 CO2 + 3 CoA (R12049, EC 2.3.1.-). Catalysed by acyl carrier protein: BamMC406_1004, BamMC406_2678, BamMC406_4074, BamMC406_4075, BamMC406_5695.
Indoleglycerol phosphate <=> Indole. Indoleglycerol phosphate <=> Indole + D-Glyceraldehyde 3-phosphate (R02340, EC 4.2.1.20). Catalysed by tryptophan synthase alpha chain: BamMC406_3855; tryptophan synthase beta chain: BamMC406_3853.
L-Methionine <=> S-Adenosyl-L-methionine. Orthophosphate + Diphosphate + S-Adenosyl-L-methionine <=> ATP + L-Methionine + H2O (R00177, EC 2.5.1.6). Catalysed by S-adenosylmethionine synthetase: BamMC406_2992.
(2-Aminobenzoyl)acetyl-CoA <=> (2-Aminobenzoyl)acetate. (2-Aminobenzoyl)acetyl-CoA + H2O <=> (2-Aminobenzoyl)acetate + CoA (R11542, EC 3.1.2.32). Catalysed by 2-aminobenzoylacetyl-CoA thioesterase: BamMC406_5527.
L-4-Hydroxyphenylglycine + L-Arginine + L-Serine <=> Nocardicin G. 5 ATP + 3 L-4-Hydroxyphenylglycine + L-Arginine + L-Serine + H2O <=> 5 AMP + 5 Diphosphate + Nocardicin G + L-4-Hydroxyphenylglycyl-L-arginine (R10880). Catalysed by MbtH protein: BamMC406_1551.
Phosphoenolpyruvate <=> 3-Phosphonopyruvate (R00661, EC 5.4.2.9). Catalysed by phosphoenolpyruvate phosphomutase: BamMC406_4016.
3-Phosphonopyruvate <=> Phosphonoacetaldehyde. 3-Phosphonopyruvate <=> Phosphonoacetaldehyde + CO2 (R04053, EC 4.1.1.82). Catalysed by phosphonopyruvate decarboxylase: BamMC406_4015.
N6-Hydroxy-L-lysine <=> N6-Acetyl-N6-hydroxy-L-lysine. Acetyl-CoA + N6-Hydroxy-L-lysine <=> CoA + N6-Acetyl-N6-hydroxy-L-lysine (R03168, EC 2.3.1.102). Catalysed by acetyl CoA:N6-hydroxylysine acetyl transferase: BamMC406_1560, BamMC406_1564.
Prephenate <=> L-Arogenate. Oxaloacetate + L-Arogenate <=> L-Aspartate + Prephenate (R01731, EC 2.6.1.57). Catalysed by aromatic-amino-acid transaminase: BamMC406_2076, BamMC406_2128, BamMC406_4233.
L-Arogenate <=> L-Phenylalanine. L-Arogenate <=> L-Phenylalanine + H2O + CO2 (R00691, EC 4.2.1.51, 4.2.1.91). Catalysed by cyclohexadienyl dehydratase: BamMC406_0109; chorismate mutase / prephenate dehydratase: BamMC406_0923.
3-Dehydroshikimate <=> 3,4-Dihydroxybenzoate. 3-Dehydroshikimate <=> 3,4-Dihydroxybenzoate + H2O (R01627, EC 4.2.1.118). Catalysed by 3-dehydroshikimate dehydratase: BamMC406_5194.
L-Glutamate + L-Cysteine => gamma-L-Glutamyl-L-cysteine. ATP + L-Glutamate + L-Cysteine <=> ADP + Orthophosphate + gamma-L-Glutamyl-L-cysteine (R00894, EC 6.3.2.2). Catalysed by glutamate---cysteine ligase: BamMC406_2781, BamMC406_3087.
L-Histidine => Hercynine. L-Histidine + 3 S-Adenosyl-L-methionine + H+ <=> Hercynine + 3 S-Adenosyl-L-homocysteine (R01169, EC 2.1.1.44). Catalysed by L-histidine Nalpha-methyltransferase: BamMC406_0023.
trans,trans-Farnesyl diphosphate <=> di-trans,poly-cis-Undecaprenyl diphosphate. trans,trans-Farnesyl diphosphate + 8 Isopentenyl diphosphate <=> di-trans,poly-cis-Undecaprenyl diphosphate + 8 Diphosphate (R06447, EC 2.5.1.31). Catalysed by undecaprenyl diphosphate synthase: BamMC406_1917.
trans,trans-Farnesyl diphosphate <=> all-trans-Octaprenyl diphosphate. trans,trans-Farnesyl diphosphate + 5 Isopentenyl diphosphate <=> all-trans-Octaprenyl diphosphate + 5 Diphosphate (R09248, EC 2.5.1.90). Catalysed by octaprenyl-diphosphate synthase: BamMC406_0508.
S-Farnesyl protein <=> Protein C-terminal S-farnesyl-L-cysteine. S-Farnesyl protein + H2O <=> Protein C-terminal S-farnesyl-L-cysteine + Peptide (R09845, EC 3.4.24.84). Catalysed by STE24 endopeptidase: BamMC406_0957.
Acyl-carrier protein + Malonyl-CoA <=> Malonyl-[acyl-carrier protein]. Malonyl-CoA + Acyl-carrier protein <=> CoA + Malonyl-[acyl-carrier protein] (R01626, EC 2.3.1.39). Catalysed by [acyl-carrier-protein] S-malonyltransferase: BamMC406_1002, BamMC406_1165.
Acetyl-CoA <=> Malonyl-CoA. ATP + Acetyl-CoA + HCO3- <=> ADP + Orthophosphate + Malonyl-CoA (R00742, EC 6.4.1.2). Catalysed by acetyl-CoA carboxylase, biotin carboxylase subunit: BamMC406_0530; acetyl-CoA carboxylase carboxyl transferase subunit alpha: BamMC406_1981; acetyl-CoA carboxylase carboxyl transferase subunit beta: BamMC406_3856; acetyl-CoA carboxylase biotin carboxyl carrier protein: BamMC406_0531.
Acetaldehyde <=> Acetate. Acetaldehyde + NAD+ + H2O <=> Acetate + NADH + H+ (R00710, EC 1.2.1.3). Catalysed by aldehyde dehydrogenase (NAD+): BamMC406_1677, BamMC406_2328, BamMC406_3376, BamMC406_4653, BamMC406_5628, BamMC406_5858, BamMC406_6066.
Acetate <=> Acetyl-CoA. ATP + Acetate + CoA <=> AMP + Diphosphate + Acetyl-CoA (R00235, EC 6.2.1.1). Catalysed by acetyl-CoA synthetase: BamMC406_1226, BamMC406_2109, BamMC406_4903, BamMC406_5727, BamMC406_5891.
Propanoyl-CoA + Acetyl-CoA <=> 2-Methylacetoacetyl-CoA. Propanoyl-CoA + Acetyl-CoA <=> CoA + 2-Methylacetoacetyl-CoA (R00927, EC 2.3.1.16). Catalysed by acetyl-CoA acyltransferase: BamMC406_1822, BamMC406_2637.
cis-beta-D-Glucosyl-2-hydroxycinnamate <=> cis-2-Hydroxycinnamate. cis-beta-D-Glucosyl-2-hydroxycinnamate + H2O <=> cis-2-Hydroxycinnamate + D-Glucose (R04998, EC 3.2.1.21). Catalysed by beta-glucosidase: BamMC406_2324, BamMC406_4092; beta-glucosidase: BamMC406_2850.
Acetaldehyde <=> Acetate. Acetaldehyde + NADP+ + H2O <=> Acetate + NADPH + H+ (R00711, EC 1.2.1.-). Catalysed by aldehyde dehydrogenase: BamMC406_0134.
Malonyl-CoA <=> Dodecanoyl-[acyl-carrier protein]. Malonyl-CoA + Acetyl-CoA <=> Dodecanoyl-[acyl-carrier protein] (R11671). Catalysed by 3-oxoacyl-[acyl-carrier protein] reductase: BamMC406_1003, BamMC406_1337, BamMC406_2208, BamMC406_2294, BamMC406_2329, BamMC406_2399, BamMC406_2677, BamMC406_3192, BamMC406_3517, BamMC406_3582, BamMC406_4085, BamMC406_4634, BamMC406_4640, BamMC406_4703, BamMC406_5255, BamMC406_5538; [acyl-carrier-protein] S-malonyltransferase: BamMC406_1002, BamMC406_1165.
Pyruvate <=> Phosphoenolpyruvate. ATP + Pyruvate + H2O <=> AMP + Phosphoenolpyruvate + Orthophosphate (R00199, EC 2.7.9.2). Catalysed by pyruvate, water dikinase: BamMC406_1904.
Pyruvate <=> Phosphoenolpyruvate. ATP + Pyruvate <=> ADP + Phosphoenolpyruvate (R00200, EC 2.7.1.40). Catalysed by pyruvate kinase: BamMC406_2547, BamMC406_5259.
Pyruvate <=> Acetyl-CoA. Pyruvate + CoA + NAD+ <=> Acetyl-CoA + CO2 + NADH + H+ (R00209, EC 1.2.1.104). Catalysed by pyruvate dehydrogenase E1 component: BamMC406_2047, BamMC406_3310; dihydrolipoyl dehydrogenase: BamMC406_1137, BamMC406_1432, BamMC406_2045; pyruvate dehydrogenase E2 component (dihydrolipoyllysine-residue acetyltransferase): BamMC406_1748, BamMC406_2046.
Oxaloacetate <=> Phosphoenolpyruvate. GTP + Oxaloacetate <=> GDP + Phosphoenolpyruvate + CO2 (R00431, EC 4.1.1.32). Catalysed by phosphoenolpyruvate carboxykinase (GTP): BamMC406_4337.
Oxaloacetate <=> Phosphoenolpyruvate. ITP + Oxaloacetate <=> IDP + Phosphoenolpyruvate + CO2 (R00726, EC 4.1.1.32). Catalysed by phosphoenolpyruvate carboxykinase (GTP): BamMC406_4337.
4-Coumarate <=> 4-Hydroxystyrene. 4-Coumarate <=> 4-Hydroxystyrene + CO2 (R02952, EC 4.1.1.102). Catalysed by flavin prenyltransferase: BamMC406_0437.
Feruloyl-CoA <=> 4-Hydroxy-3-methoxyphenyl-beta-hydroxypropanoyl-CoA. Feruloyl-CoA + H2O <=> 4-Hydroxy-3-methoxyphenyl-beta-hydroxypropanoyl-CoA (R05772, EC 4.1.2.61). Catalysed by feruloyl-CoA hydratase/lyase: BamMC406_5465.
4-Hydroxy-3-methoxyphenyl-beta-hydroxypropanoyl-CoA <=> 4-Hydroxy-3-methoxy-benzaldehyde. 4-Hydroxy-3-methoxyphenyl-beta-hydroxypropanoyl-CoA <=> 4-Hydroxy-3-methoxy-benzaldehyde + Acetyl-CoA (R05773, EC 4.1.2.61). Catalysed by feruloyl-CoA hydratase/lyase: BamMC406_5465.
Sinapyl alcohol <=> Syringyl lignin (R03919, EC 1.11.1.21). Catalysed by catalase-peroxidase: BamMC406_0642, BamMC406_5625.
L-Tyrosine <=> 3-(4-Hydroxyphenyl)pyruvate. L-Tyrosine + 2-Oxoglutarate <=> 3-(4-Hydroxyphenyl)pyruvate + L-Glutamate (R00734, EC 2.6.1.57, 2.6.1.9). Catalysed by histidinol-phosphate aminotransferase: BamMC406_0353, BamMC406_2723; aromatic-amino-acid transaminase: BamMC406_2076, BamMC406_2128, BamMC406_4233.
Coniferyl alcohol <=> Guaiacyl lignin (R02596, EC 1.11.1.21). Catalysed by catalase-peroxidase: BamMC406_0642, BamMC406_5625.
4-Coumaryl alcohol <=> p-Hydroxyphenyl lignin (R04007, EC 1.11.1.21). Catalysed by catalase-peroxidase: BamMC406_0642, BamMC406_5625.
Dimethylallyl diphosphate <=> tRNA containing 6-isopentenyladenosine. Dimethylallyl diphosphate + tRNA adenine <=> Diphosphate + tRNA containing 6-isopentenyladenosine (R01122, EC 2.5.1.75). Catalysed by tRNA dimethylallyltransferase: BamMC406_0684.
Dimethylallyl diphosphate <=> 1-Hydroxy-2-methyl-2-butenyl 4-diphosphate. Dimethylallyl diphosphate + 2 Oxidized ferredoxin + H2O <=> 1-Hydroxy-2-methyl-2-butenyl 4-diphosphate + 2 Reduced ferredoxin + 2 H+ (R08210, EC 1.17.7.4). Catalysed by 4-hydroxy-3-methylbut-2-en-1-yl diphosphate reductase: BamMC406_2417, BamMC406_5423.
Menaquinone <=> Menaquinol. Menaquinone + H+ + NADH <=> Menaquinol + NAD+ (R02964, EC 1.6.5.2). Catalysed by NAD(P)H dehydrogenase (quinone): BamMC406_3642; NAD(P)H dehydrogenase (quinone): BamMC406_0242, BamMC406_1376, BamMC406_4521, BamMC406_5841; NAD(P)H dehydrogenase (quinone): BamMC406_3245.
Phylloquinol <=> Phylloquinone. Phylloquinone + NADH + H+ <=> Phylloquinol + NAD+ (R03816, EC 1.6.5.2). Catalysed by NAD(P)H dehydrogenase (quinone): BamMC406_3642; NAD(P)H dehydrogenase (quinone): BamMC406_0242, BamMC406_1376, BamMC406_4521, BamMC406_5841; NAD(P)H dehydrogenase (quinone): BamMC406_3245.
L-Valine <=> 3-Methyl-2-oxobutanoic acid. L-Valine + Pyruvate <=> 3-Methyl-2-oxobutanoic acid + L-Alanine (R01215, EC 2.6.1.66). Catalysed by alanine-synthesizing transaminase: BamMC406_1765.
2-Oxoglutarate <=> Succinyl-CoA. 2-Oxoglutarate + CoA + NAD+ <=> Succinyl-CoA + CO2 + NADH + H+ (R08549, EC 1.2.1.105). Catalysed by 2-oxoglutarate dehydrogenase E1 component: BamMC406_1430; dihydrolipoyl dehydrogenase: BamMC406_1137, BamMC406_1432, BamMC406_2045; 2-oxoglutarate dehydrogenase E2 component (dihydrolipoamide succinyltransferase): BamMC406_1431.
L-Glutamate <=> 2-Oxoglutarate. 2 L-Glutamate + NADP+ <=> L-Glutamine + 2-Oxoglutarate + NADPH + H+ (R00114, EC 1.4.1.13). Catalysed by glutamate synthase (NADPH) large chain: BamMC406_0330; glutamate synthase (NADPH) small chain: BamMC406_0331.
L-Glutamate <=> L-Glutamyl 5-phosphate. ATP + L-Glutamate <=> ADP + L-Glutamyl 5-phosphate (R00239, EC 2.7.2.11). Catalysed by glutamate 5-kinase: BamMC406_0512.
L-Glutamate <=> N-Acetyl-L-glutamate. Acetyl-CoA + L-Glutamate <=> CoA + N-Acetyl-L-glutamate (R00259, EC 2.3.1.1). Catalysed by glutamate N-acetyltransferase / amino-acid N-acetyltransferase: BamMC406_0498; amino-acid N-acetyltransferase: BamMC406_2066; N-acetylglutamate synthase: BamMC406_5520.
N-Acetyl-L-glutamate <=> N-Acetyl-L-glutamate 5-phosphate. ATP + N-Acetyl-L-glutamate <=> ADP + N-Acetyl-L-glutamate 5-phosphate (R02649, EC 2.7.2.8). Catalysed by acetylglutamate kinase: BamMC406_3005.
Uroporphyrinogen I <=> Coproporphyrinogen I. Uroporphyrinogen I <=> Coproporphyrinogen I + 4 CO2 (R04972, EC 4.1.1.37). Catalysed by uroporphyrinogen decarboxylase: BamMC406_0110.
Protoporphyrin <=> Magnesium protoporphyrin. ATP + Protoporphyrin + Magnesium cation + H2O <=> ADP + Orthophosphate + Magnesium protoporphyrin + 2 H+ (R03877, EC 6.6.1.1). Catalysed by magnesium chelatase subunit I: BamMC406_1577.
Heme <=> Heme O. Heme + H2O + trans,trans-Farnesyl diphosphate <=> Heme O + Diphosphate (R07411, EC 2.5.1.141). Catalysed by heme o synthase: BamMC406_2754.
Heme O <=> Heme A. Heme O + H2O + 2 Acceptor <=> Heme A + 2 Reduced acceptor (R07412, EC 1.17.99.9). Catalysed by heme a synthase: BamMC406_2755.
Heme <=> Biliverdin-IX-delta. Heme + 3 Reduced acceptor + 3 Oxygen <=> Biliverdin-IX-delta + CO + Fe2+ + 3 Acceptor + 3 H2O (R11816, EC 1.14.99.58). Catalysed by heme oxygenase (biliverdin-IX-beta and delta-forming): BamMC406_0208.
3-Phospho-D-glycerate <=> 3-Phospho-D-glyceroyl phosphate. ATP + 3-Phospho-D-glycerate <=> ADP + 3-Phospho-D-glyceroyl phosphate (R01512, EC 2.7.2.3). Catalysed by phosphoglycerate kinase: BamMC406_2548.
3-Phospho-D-glycerate <=> 3-Phosphonooxypyruvate. 3-Phospho-D-glycerate + NAD+ <=> 3-Phosphonooxypyruvate + NADH + H+ (R01513, EC 1.1.1.95). Catalysed by D-3-phosphoglycerate dehydrogenase / 2-oxoglutarate reductase: BamMC406_3070.
L-Serine <=> Pyruvate. L-Serine <=> Pyruvate + Ammonia (R00220, EC 4.3.1.17, 4.3.1.19). Catalysed by L-serine dehydratase: BamMC406_0141, BamMC406_5070; threonine dehydratase: BamMC406_1861, BamMC406_2654, BamMC406_5774; L-serine/L-threonine ammonia-lyase: BamMC406_1148.
L-Serine <=> O-Phospho-L-serine. O-Phospho-L-serine + H2O <=> L-Serine + Orthophosphate (R00582, EC 3.1.3.3). Catalysed by phosphoserine phosphatase: BamMC406_1690.
O-Phospho-L-serine <=> 3-Phosphonooxypyruvate. O-Phospho-L-serine + 2-Oxoglutarate <=> 3-Phosphonooxypyruvate + L-Glutamate (R04173, EC 2.6.1.52). Catalysed by phosphoserine aminotransferase: BamMC406_0922.
L-Cystathionine <=> L-Cysteine. L-Cystathionine + H2O <=> L-Cysteine + Ammonia + 2-Oxobutanoate (R01001, EC 4.4.1.1). Catalysed by cystathionine gamma-lyase: BamMC406_4838.
L-Cystathionine <=> L-Homocysteine. L-Cystathionine + H2O <=> L-Homocysteine + Ammonia + Pyruvate (R01286, EC 4.4.1.13). Catalysed by cysteine-S-conjugate beta-lyase: BamMC406_1691, BamMC406_4775; cysteine-S-conjugate beta-lyase: BamMC406_3426, BamMC406_6111.
L-Homocysteine <=> L-Methionine. 5-Methyltetrahydrofolate + L-Homocysteine <=> Tetrahydrofolate + L-Methionine (R00946, EC 2.1.1.13). Catalysed by 5-methyltetrahydrofolate--homocysteine methyltransferase: BamMC406_2828, BamMC406_2829.
2-(2'-Methylthio)ethylmalic acid <=> 3-(2'-Methylthio)ethylmalic acid (R08620, EC 4.2.1.170). Catalysed by 3-isopropylmalate/(R)-2-methylmalate dehydratase large subunit: BamMC406_3844.
2-Oxo-5-methylthiopentanoic acid <=> Homomethionine. 2-Oxo-5-methylthiopentanoic acid + L-Amino acid <=> Homomethionine + 2-Oxo acid (R08622, EC 2.6.1.-). Catalysed by branched-chain amino acid aminotransferase: BamMC406_2551, BamMC406_6122.
L-Homocysteine <=> L-Methionine. 5-Methyltetrahydropteroyltri-L-glutamate + L-Homocysteine <=> Tetrahydropteroyltri-L-glutamate + L-Methionine (R04405, EC 2.1.1.14). Catalysed by 5-methyltetrahydropteroyltriglutamate--homocysteine methyltransferase: BamMC406_5175.
D-Glycerate <=> 2-Phospho-D-glycerate. D-Glycerate + ATP <=> 2-Phospho-D-glycerate + ADP (R08572, EC 2.7.1.165). Catalysed by glycerate 2-kinase: BamMC406_1843.
2-Phospho-D-glycerate <=> Phosphoenolpyruvate. 2-Phospho-D-glycerate <=> Phosphoenolpyruvate + H2O (R00658, EC 4.2.1.11). Catalysed by enolase 1/2/3: BamMC406_2017.
2-Phospho-D-glycerate <=> 3-Phospho-D-glycerate (R01518, EC 5.4.2.11). Catalysed by 2,3-bisphosphoglycerate-dependent phosphoglycerate mutase: BamMC406_2774; 2,3-bisphosphoglycerate-dependent phosphoglycerate mutase: BamMC406_0605.
Ammonia <=> Carbamoyl phosphate. ATP + Ammonia + HCO3- <=> ADP + Carbamoyl phosphate + H2O (R00150, EC 2.7.2.2). Catalysed by carbamate kinase: BamMC406_4539.
Ammonia <=> L-Glutamine. L-Glutamine + H2O <=> L-Glutamate + Ammonia (R00256, EC 3.5.1.2, 6.3.5.5). Catalysed by glutaminase: BamMC406_4887; carbamoyl-phosphate synthase large subunit: BamMC406_1181; carbamoyl-phosphate synthase small subunit: BamMC406_1179.
L-Proline <=> (S)-1-Pyrroline-5-carboxylate. L-Proline + NAD+ <=> (S)-1-Pyrroline-5-carboxylate + NADH + H+ (R01248, EC 1.5.1.2). Catalysed by pyrroline-5-carboxylate reductase: BamMC406_0646.
L-Proline <=> (S)-1-Pyrroline-5-carboxylate. L-Proline + NADP+ <=> (S)-1-Pyrroline-5-carboxylate + NADPH + H+ (R01251, EC 1.5.1.2). Catalysed by pyrroline-5-carboxylate reductase: BamMC406_0646.
L-Proline <=> (S)-1-Pyrroline-5-carboxylate. L-Proline + Quinone <=> (S)-1-Pyrroline-5-carboxylate + Hydroquinone (R01253, EC 1.5.5.2). Catalysed by RHH-type transcriptional regulator, proline utilization regulon repressor / proline dehydrogenase / delta 1-pyrroline-5-carboxylate dehydrogenase: BamMC406_0112.
ATP + Glycerol <=> ADP + sn-Glycerol 3-phosphate (R00847, EC 2.7.1.30). Catalysed by glycerol kinase: BamMC406_2603.
Links Glycerol and Glycerone. Glycerol + NAD+ <=> Glycerone + NADH + H+ (R01034, EC 1.1.1.6). Catalysed by glycerol dehydrogenase: BamMC406_4666.
Links 1-Acylglycerol and Glycerol. 1-Acylglycerol + H2O <=> Glycerol + Fatty acid (R01351, EC 3.1.1.23). Catalysed by acylglycerol lipase: BamMC406_0938.
Links D-Glyceraldehyde and D-Glycerate. D-Glyceraldehyde + NAD+ + H2O <=> D-Glycerate + NADH + H+ (R01752, EC 1.2.1.3). Catalysed by aldehyde dehydrogenase (NAD+): BamMC406_1677, BamMC406_2328, BamMC406_3376, BamMC406_4653, BamMC406_5628, BamMC406_5858, BamMC406_6066.
Links Triacylglycerol and 1,2-Diacyl-sn-glycerol. Triacylglycerol + H2O <=> 1,2-Diacyl-sn-glycerol + Fatty acid (R02250, EC 3.1.1.3). Catalysed by triacylglycerol lipase: BamMC406_3809, BamMC406_5957.
CDP-diacylglycerol <=> Phosphatidylserine. CDP-diacylglycerol + L-Serine <=> CMP + Phosphatidylserine (R01800, EC 2.7.8.8). Catalysed by CDP-diacylglycerol---serine O-phosphatidyltransferase: BamMC406_2177.
Phosphatidylserine <=> Phosphatidylethanolamine. Phosphatidylserine <=> Phosphatidylethanolamine + CO2 (R02055, EC 4.1.1.65). Catalysed by phosphatidylserine decarboxylase: BamMC406_2178, BamMC406_6332.
Phosphatidate <=> CDP-diacylglycerol. CTP + Phosphatidate <=> Diphosphate + CDP-diacylglycerol (R01799, EC 2.7.7.41). Catalysed by phosphatidate cytidylyltransferase: BamMC406_1275, BamMC406_1916.
Phosphatidate <=> 1-Acyl-sn-glycerol 3-phosphate. Phosphatidate + CoA <=> 1-Acyl-sn-glycerol 3-phosphate + Acyl-CoA (R02241, EC 2.3.1.51). Catalysed by 1-acyl-sn-glycerol-3-phosphate acyltransferase: BamMC406_0759, BamMC406_2621.
Phosphatidylcholine <=> 1,2-Diacyl-sn-glycerol. Phosphatidylcholine + H2O <=> 1,2-Diacyl-sn-glycerol + Choline phosphate (R01312, EC 3.1.4.3). Catalysed by phospholipase C: BamMC406_1048, BamMC406_2866, BamMC406_3083, BamMC406_3544, BamMC406_4229, BamMC406_5405.
1,2-Diacyl-sn-glycerol <=> Phosphatidate. ATP + 1,2-Diacyl-sn-glycerol <=> ADP + Phosphatidate (R02240, EC 2.7.1.107). Catalysed by diacylglycerol kinase (ATP): BamMC406_2188.
Phosphatidylethanolamine <=> 1,2-Diacyl-sn-glycerol. Phosphatidylethanolamine + H2O <=> 1,2-Diacyl-sn-glycerol + Ethanolamine phosphate (R02052, EC 3.1.4.3). Catalysed by phospholipase C: BamMC406_1048, BamMC406_2866, BamMC406_3083, BamMC406_3544, BamMC406_4229, BamMC406_5405.
Phosphatidylethanolamine <=> Phosphatidyl-N-methylethanolamine. S-Adenosyl-L-methionine + Phosphatidylethanolamine <=> S-Adenosyl-L-homocysteine + Phosphatidyl-N-methylethanolamine (R02056, EC 2.1.1.17). Catalysed by phosphatidylethanolamine/phosphatidyl-N-methylethanolamine N-methyltransferase: BamMC406_3314.
Phosphatidyl-N-methylethanolamine <=> Phosphatidyl-N-dimethylethanolamine. S-Adenosyl-L-methionine + Phosphatidyl-N-methylethanolamine <=> S-Adenosyl-L-homocysteine + Phosphatidyl-N-dimethylethanolamine (R03424, EC 2.1.1.71). Catalysed by phosphatidylethanolamine/phosphatidyl-N-methylethanolamine N-methyltransferase: BamMC406_3314.
Phosphatidyl-N-dimethylethanolamine <=> Phosphatidylcholine. S-Adenosyl-L-methionine + Phosphatidyl-N-dimethylethanolamine <=> S-Adenosyl-L-homocysteine + Phosphatidylcholine (R01320, EC 2.1.1.71). Catalysed by phosphatidylethanolamine/phosphatidyl-N-methylethanolamine N-methyltransferase: BamMC406_3314.
ADP <=> ATP. ATP + NDP <=> ADP + Nucleoside triphosphate (R00331, EC 2.7.4.6). Catalysed by nucleoside-diphosphate kinase: BamMC406_1726.
L-Glutamate 5-semialdehyde <=> L-Glutamyl 5-phosphate. L-Glutamate 5-semialdehyde + Orthophosphate + NADP+ <=> L-Glutamyl 5-phosphate + NADPH + H+ (R03313, EC 1.2.1.41). Catalysed by glutamate-5-semialdehyde dehydrogenase: BamMC406_0578.
